Pathway: Purine metabolism - Melissococcus plutonius DAT561
KEGG pathway mpx00230
Organism: Melissococcus plutonius DAT561 (Prokaryotes > Bacteria > Bacilli > Melissococcus)
Derived from the reference map by orthology, which does not show that the pathway is active here.
Class: Metabolism > Nucleotide metabolism

De novo purine biosynthesis, PRPP + glutamine => IMP (module M00048, complete in this genome):
Step 1: 5-Phospho-alpha-D-ribose 1-diphosphate + L-Glutamine => 5-Phosphoribosylamine. 5-Phosphoribosylamine + Diphosphate + L-Glutamate <=> L-Glutamine + 5-Phospho-alpha-D-ribose 1-diphosphate + H2O (R01072, EC 2.4.2.14). Catalysed by amidophosphoribosyltransferase: MPD5_0607.
Step 2: 5-Phosphoribosylamine => 5'-Phosphoribosylglycinamide. ATP + 5-Phosphoribosylamine + Glycine <=> ADP + Orthophosphate + 5'-Phosphoribosylglycinamide (R04144, EC 6.3.4.13). Catalysed by phosphoribosylamine---glycine ligase: MPD5_0611.
Step 3: 5'-Phosphoribosylglycinamide => 5'-Phosphoribosyl-N-formylglycinamide. 10-Formyltetrahydrofolate + 5'-Phosphoribosylglycinamide <=> Tetrahydrofolate + 5'-Phosphoribosyl-N-formylglycinamide (R04325, EC 2.1.2.2). Catalysed by phosphoribosylglycinamide formyltransferase 1: MPD5_0609.
Step 4: 5'-Phosphoribosyl-N-formylglycinamide => 2-(Formamido)-N1-(5'-phosphoribosyl)acetamidine. ATP + 5'-Phosphoribosyl-N-formylglycinamide + L-Glutamine + H2O <=> ADP + Orthophosphate + 2-(Formamido)-N1-(5'-phosphoribosyl)acetamidine + L-Glutamate (R04463, EC 6.3.5.3). Catalysed by phosphoribosylformylglycinamidine synthase subunit PurS: MPD5_0604; phosphoribosylformylglycinamidine synthase subunit PurQ / glutaminase: MPD5_0605; phosphoribosylformylglycinamidine synthase subunit PurL: MPD5_0606.
Step 5: 2-(Formamido)-N1-(5'-phosphoribosyl)acetamidine => Aminoimidazole ribotide. ATP + 2-(Formamido)-N1-(5'-phosphoribosyl)acetamidine <=> ADP + Orthophosphate + Aminoimidazole ribotide (R04208, EC 6.3.3.1). Catalysed by phosphoribosylformylglycinamidine cyclo-ligase: MPD5_0608.
Step 6: Aminoimidazole ribotide => 5-Carboxyamino-1-(5-phospho-D-ribosyl)imidazole. ATP + Aminoimidazole ribotide + HCO3- <=> ADP + Orthophosphate + 5-Carboxyamino-1-(5-phospho-D-ribosyl)imidazole (R07404, EC 6.3.4.18). Catalysed by 5-(carboxyamino)imidazole ribonucleotide synthase: MPD5_0600.
Step 7: 5-Carboxyamino-1-(5-phospho-D-ribosyl)imidazole <=> 1-(5-Phospho-D-ribosyl)-5-amino-4-imidazolecarboxylate (R07405, EC 5.4.99.18). Catalysed by 5-(carboxyamino)imidazole ribonucleotide mutase: MPD5_0599.
Step 8: 1-(5-Phospho-D-ribosyl)-5-amino-4-imidazolecarboxylate <=> 1-(5'-Phosphoribosyl)-5-amino-4-(N-succinocarboxamide)-imidazole. ATP + 1-(5-Phospho-D-ribosyl)-5-amino-4-imidazolecarboxylate + L-Aspartate <=> ADP + Orthophosphate + 1-(5'-Phosphoribosyl)-5-amino-4-(N-succinocarboxamide)-imidazole (R04591, EC 6.3.2.6). Catalysed by phosphoribosylaminoimidazole-succinocarboxamide synthase: MPD5_0603.
Step 9: 1-(5'-Phosphoribosyl)-5-amino-4-(N-succinocarboxamide)-imidazole <=> 1-(5'-Phosphoribosyl)-5-amino-4-imidazolecarboxamide. 1-(5'-Phosphoribosyl)-5-amino-4-(N-succinocarboxamide)-imidazole <=> Fumarate + 1-(5'-Phosphoribosyl)-5-amino-4-imidazolecarboxamide (R04559, EC 4.3.2.2). Catalysed by adenylosuccinate lyase: MPD5_0601.
Step 10: 1-(5'-Phosphoribosyl)-5-amino-4-imidazolecarboxamide => 1-(5'-Phosphoribosyl)-5-formamido-4-imidazolecarboxamide. 10-Formyltetrahydrofolate + 1-(5'-Phosphoribosyl)-5-amino-4-imidazolecarboxamide <=> Tetrahydrofolate + 1-(5'-Phosphoribosyl)-5-formamido-4-imidazolecarboxamide (R04560, EC 2.1.2.3). Catalysed by phosphoribosylaminoimidazolecarboxamide formyltransferase / IMP cyclohydrolase: MPD5_0610.
Step 11: 1-(5'-Phosphoribosyl)-5-formamido-4-imidazolecarboxamide <=> IMP. IMP + H2O <=> 1-(5'-Phosphoribosyl)-5-formamido-4-imidazolecarboxamide (R01127, EC 3.5.4.10). Catalysed by phosphoribosylaminoimidazolecarboxamide formyltransferase / IMP cyclohydrolase: MPD5_0610.

Guanine ribonucleotide biosynthesis, IMP => GDP,GTP (module M00050, partly present):
Step 1: IMP => Xanthosine 5'-phosphate. IMP + NAD+ + H2O <=> Xanthosine 5'-phosphate + NADH + H+ (R01130, EC 1.1.1.205). Catalysed by IMP dehydrogenase: MPD5_1612.
Step 2: Xanthosine 5'-phosphate => GMP. ATP + Xanthosine 5'-phosphate + Ammonia <=> AMP + Diphosphate + GMP (R01230, EC 6.3.5.2). Catalysed by GMP synthase (glutamine-hydrolysing): MPD5_0202. Alternatively: ATP + Xanthosine 5'-phosphate + L-Glutamine + H2O <=> AMP + Diphosphate + GMP + L-Glutamate (R01231, EC 6.3.5.2). Catalysed by GMP synthase (glutamine-hydrolysing): MPD5_0202.
Step 3: GMP <=> GDP. ATP + GMP <=> ADP + GDP (R00332, EC 2.7.4.8). Catalysed by guanylate kinase: MPD5_0220, MPD5_0491.
Step 4: GDP <=> GTP. Reaction R00330. No gene is listed for this step.

Adenine ribonucleotide biosynthesis, IMP => ADP,ATP (module M00049, partly present):
Step 1: IMP => N6-(1,2-Dicarboxyethyl)-AMP. GTP + IMP + L-Aspartate <=> GDP + Orthophosphate + N6-(1,2-Dicarboxyethyl)-AMP (R01135, EC 6.3.4.4). Catalysed by adenylosuccinate synthase: MPD5_0013.
Step 2: N6-(1,2-Dicarboxyethyl)-AMP => AMP. N6-(1,2-Dicarboxyethyl)-AMP <=> Fumarate + AMP (R01083, EC 4.3.2.2). Catalysed by adenylosuccinate lyase: MPD5_0601.
Step 3: AMP <=> ADP. ATP + AMP <=> 2 ADP (R00127, EC 2.7.4.3). Catalysed by adenylate kinase: MPD5_0141.
Step 4: ADP <=> ATP. Reaction R00331. No gene is listed for this step.

Further reactions:
  Inosine <=> Hypoxanthine. Inosine + Orthophosphate <=> Hypoxanthine + alpha-D-Ribose 1-phosphate (R01863, EC 2.4.2.1). Catalysed by purine-nucleoside phosphorylase: MPD5_0212; purine-nucleoside phosphorylase: MPD5_0213.
  Guanosine <=> Guanine. Guanosine + Orthophosphate <=> Guanine + alpha-D-Ribose 1-phosphate (R02147, EC 2.4.2.1). Catalysed by purine-nucleoside phosphorylase: MPD5_0212; purine-nucleoside phosphorylase: MPD5_0213.
  D-Ribose 5-phosphate => 5-Phospho-alpha-D-ribose 1-diphosphate. ATP + D-Ribose 5-phosphate <=> AMP + 5-Phospho-alpha-D-ribose 1-diphosphate (R01049, EC 2.7.6.1). Catalysed by ribose-phosphate pyrophosphokinase: MPD5_0104, MPD5_1074.
  1-(5'-Phosphoribosyl)-5-amino-4-imidazolecarboxamide <=> 5-Amino-4-imidazolecarboxyamide. 1-(5'-Phosphoribosyl)-5-amino-4-imidazolecarboxamide + Diphosphate <=> 5-Amino-4-imidazolecarboxyamide + 5-Phospho-alpha-D-ribose 1-diphosphate (R04378, EC 2.4.2.7). Catalysed by adenine phosphoribosyltransferase: MPD5_0815.
  Hypoxanthine => IMP. IMP + Diphosphate <=> Hypoxanthine + 5-Phospho-alpha-D-ribose 1-diphosphate (R01132, EC 2.4.2.8). Catalysed by hypoxanthine phosphoribosyltransferase: MPD5_0249.
  Adenine <=> Deoxyadenosine. Deoxyadenosine + Orthophosphate <=> Adenine + 2-Deoxy-D-ribose 1-phosphate (R02557, EC 2.4.2.1). Catalysed by purine-nucleoside phosphorylase: MPD5_0212; purine-nucleoside phosphorylase: MPD5_0213.
  dAMP <=> dADP. ATP + dAMP <=> ADP + dADP (R01547, EC 2.7.4.3). Catalysed by adenylate kinase: MPD5_0141.
  Deoxyinosine <=> Hypoxanthine. Deoxyinosine + Orthophosphate <=> Hypoxanthine + 2-Deoxy-D-ribose 1-phosphate (R02748, EC 2.4.2.1). Catalysed by purine-nucleoside phosphorylase: MPD5_0212; purine-nucleoside phosphorylase: MPD5_0213.
  AMP <=> Adenine. AMP + Diphosphate <=> Adenine + 5-Phospho-alpha-D-ribose 1-diphosphate (R00190, EC 2.4.2.7). Catalysed by adenine phosphoribosyltransferase: MPD5_0815.
  Adenosine <=> Adenine. Adenosine + Orthophosphate <=> Adenine + alpha-D-Ribose 1-phosphate (R01561, EC 2.4.2.1). Catalysed by purine-nucleoside phosphorylase: MPD5_0212; purine-nucleoside phosphorylase: MPD5_0213.
  Xanthine => Xanthosine 5'-phosphate. Xanthosine 5'-phosphate + Diphosphate <=> Xanthine + 5-Phospho-alpha-D-ribose 1-diphosphate (R02142, EC 2.4.2.22, 2.4.2.8). Catalysed by hypoxanthine phosphoribosyltransferase: MPD5_0249; xanthine phosphoribosyltransferase: MPD5_0597.
  Xanthosine <=> Xanthine. Xanthosine + Orthophosphate <=> Xanthine + alpha-D-Ribose 1-phosphate (R02297, EC 2.4.2.1). Catalysed by purine-nucleoside phosphorylase: MPD5_0212; purine-nucleoside phosphorylase: MPD5_0213.
  Carbamoyl phosphate => HCO3- + Ammonia. ATP + Ammonia + HCO3- <=> ADP + Carbamoyl phosphate + H2O (R00150, EC 2.7.2.2). Catalysed by carbamate kinase: MPD5_0853.
  P1,P4-Bis(5'-adenosyl)tetraphosphate => ADP. P1,P4-Bis(5'-adenosyl)tetraphosphate + H2O <=> 2 ADP (R00125, EC 3.6.1.41). Catalysed by bis(5'-nucleosyl)-tetraphosphatase (symmetrical): MPD5_1332.
  ADP => dADP. dADP + Thioredoxin disulfide + H2O <=> Thioredoxin + ADP (R02017, EC 1.17.4.1). Catalysed by ribonucleoside-diphosphate reductase alpha chain: MPD5_1377; ribonucleoside-diphosphate reductase beta chain: MPD5_1378.
  ATP => dATP. ATP + Formate <=> dATP + CO2 + H2O (R11634, EC 1.1.98.6). Catalysed by ribonucleoside-triphosphate reductase (formate): MPD5_1300.
  GMP => IMP. IMP + Ammonia + NADP+ <=> GMP + NADPH + H+ (R01134, EC 1.7.1.7). Catalysed by GMP reductase: MPD5_0712.
  Guanine => GMP. GMP + Diphosphate <=> Guanine + 5-Phospho-alpha-D-ribose 1-diphosphate (R01229, EC 2.4.2.22, 2.4.2.8). Catalysed by hypoxanthine phosphoribosyltransferase: MPD5_0249; xanthine phosphoribosyltransferase: MPD5_0597.
  GDP => dGDP. dGDP + Thioredoxin disulfide + H2O <=> GDP + Thioredoxin (R02019, EC 1.17.4.1). Catalysed by ribonucleoside-diphosphate reductase alpha chain: MPD5_1377; ribonucleoside-diphosphate reductase beta chain: MPD5_1378.
  dGMP <=> dGDP. ATP + dGMP <=> ADP + dGDP (R02090, EC 2.7.4.8). Catalysed by guanylate kinase: MPD5_0220, MPD5_0491.
  N6-Succino-2-amino-2'-deoxyadenylate => dZMP. N6-Succino-2-amino-2'-deoxyadenylate <=> dZMP + Fumarate (R12851, EC 4.3.2.2). Catalysed by adenylosuccinate lyase: MPD5_0601.
  dZMP => dZDP. dZMP + ATP <=> dZDP + ADP (R12852, EC 2.7.4.8). Catalysed by guanylate kinase: MPD5_0220, MPD5_0491.
  Deoxyguanosine <=> Guanine. Deoxyguanosine + Orthophosphate <=> Guanine + 2-Deoxy-D-ribose 1-phosphate (R01969, EC 2.4.2.1). Catalysed by purine-nucleoside phosphorylase: MPD5_0212; purine-nucleoside phosphorylase: MPD5_0213.
  GTP => Guanosine 3'-diphosphate 5'-triphosphate. ATP + GTP <=> AMP + Guanosine 3'-diphosphate 5'-triphosphate (R00429, EC 2.7.6.5). Catalysed by GTP diphosphokinase / guanosine-3',5'-bis(diphosphate) 3'-diphosphatase: MPD5_0582; GTP pyrophosphokinase: MPD5_1195.
  Guanosine 3',5'-bis(diphosphate) <=> GDP. Guanosine 3',5'-bis(diphosphate) + H2O <=> GDP + Diphosphate (R00336, EC 3.1.7.2). Catalysed by GTP diphosphokinase / guanosine-3',5'-bis(diphosphate) 3'-diphosphatase: MPD5_0582.
  GTP => dGTP. GTP + Formate <=> dGTP + CO2 + H2O (R11633, EC 1.1.98.6). Catalysed by ribonucleoside-triphosphate reductase (formate): MPD5_1300.
  ADP-ribose => D-Ribose 5-phosphate. ADP-ribose + H2O <=> AMP + D-Ribose 5-phosphate (R01054, EC 3.6.1.13, 3.6.1.-). Catalysed by ADP-ribose diphosphatase: MPD5_1087.
  alpha-D-Ribose 1-phosphate <=> D-Ribose 5-phosphate (R01057, EC 5.4.2.2, 5.4.2.7). Catalysed by phosphoglucomutase: MPD5_0717; phosphopentomutase: MPD5_1624.
  2',3'-Cyclic AMP => 3'-AMP. 2',3'-Cyclic AMP + H2O <=> 3'-AMP (R03537, EC 3.1.4.16). Catalysed by 2',3'-cyclic-nucleotide 2'-phosphodiesterase / 3'-nucleotidase: MPD5_0382, MPD5_0383; 2',3'-cyclic-nucleotide 2'-phosphodiesterase: MPD5_1590.
  3'-AMP => Adenosine. 3'-AMP + H2O <=> Adenosine + Orthophosphate (R01562, EC 3.1.3.6). Catalysed by 2',3'-cyclic-nucleotide 2'-phosphodiesterase / 3'-nucleotidase: MPD5_0382, MPD5_0383.
  2',3'-Cyclic GMP => Guanosine 3'-phosphate. 2',3'-Cyclic GMP + H2O <=> Guanosine 3'-phosphate (R05135, EC 3.1.4.16). Catalysed by 2',3'-cyclic-nucleotide 2'-phosphodiesterase / 3'-nucleotidase: MPD5_0382, MPD5_0383; 2',3'-cyclic-nucleotide 2'-phosphodiesterase: MPD5_1590.
  Guanosine 3'-phosphate => Guanosine. Guanosine 3'-phosphate + H2O <=> Guanosine + Orthophosphate (R02148, EC 3.1.3.6). Catalysed by 2',3'-cyclic-nucleotide 2'-phosphodiesterase / 3'-nucleotidase: MPD5_0382, MPD5_0383.

Modules complete in this genome:
  De novo purine biosynthesis, PRPP + glutamine => IMP (M00048)
  PRPP biosynthesis, ribose-5P => PRPP (M00005)
